EMBL GEMs Clostridium cochlearium NLAE zl C224: Arginine and proline metabolism
Organism: Clostridium cochlearium NLAE zl C224
14 reactions and 11 genes.
The model file names no subsystems; reactions are grouped by the subsystem or pathway that their identifiers have in BiGG, VMH, KEGG or MetaCyc, so a group may be only a fragment of its pathway.

- S-Adenosyl-L-methionine + H+ -> S-Adenosylmethioninamine + CO2 in the cytosol. Adenosylmethionine decarboxylase (EC 4.1.1.50), encoded by speD [WP_089864316_1].
- S-Adenosylmethioninamine + Putrescine -> 5-Methylthioadenosine + H+ + Spermidine in the cytosol. Spermidine synthase (EC 2.5.1.16), encoded by speE [WP_089865504_1].
- 5-Methylthioadenosine + H2O -> 5-Methylthio-D-ribose + Adenine in the cytosol. Methylthioadenosine nucleosidase (EC 3.2.2.9), encoded by CKV72_RS06690 [WP_089864891_1].
- ATP + L-Glutamate -> ADP + L-Glutamate 5-phosphate in the cytosol. Glutamate 5-kinase (EC 2.7.2.11), encoded by WP_089862923.1.
- L-Glutamate 5-phosphate + H+ + NADPH -> L-Glutamate 5-semialdehyde + NADP+ + Phosphate in the cytosol. Glutamate-5-semialdehyde dehydrogenase (EC 1.2.1.41), encoded by WP_089862924.1.
- L-Glutamate 5-semialdehyde -> 1-Pyrroline-5-carboxylate + H+ + H2O in the cytosol. L-glutamate 5-semialdehyde dehydratase (spontaneous), spontaneous (no gene).
- 1-Pyrroline-5-carboxylate + 2 H+ + NADPH -> NADP+ + L-Proline in the cytosol. Pyrroline-5-carboxylate reductase (EC 1.5.1.2), encoded by WP_089863426.1.
- 1-Pyrroline-5-carboxylate + 2 H+ + NADH -> NAD+ + L-Proline in the cytosol. Pyrroline-5-carboxylate reductase(nadh) (EC 1.5.99.8), encoded by WP_089863426.1.
- Carbamoyl phosphate + Ornithine <-> L-Citrulline + H+ + Phosphate in the cytosol. Ornithine carbamoyltransferase (EC 2.1.3.3), no gene assigned.
- L-Aspartate + ATP + L-Citrulline -> AMP + N(omega)-(L-Arginino)succinate + H+ + Diphosphate in the cytosol. Argininosuccinate synthase (EC 6.3.4.5), encoded by WP_089865141.1.
- N(omega)-(L-Arginino)succinate <-> L-Arginine + Fumarate in the cytosol. Argininosuccinate lyase (EC 4.3.2.1), encoded by argH [WP_089865147_1].
- L-Arginine + H+ -> Agmatine + CO2 in the cytosol. Arginine decarboxylase (EC 4.1.1.19), encoded by WP_089865557.1 or CKV72_RS00355 [WP_089867732_1].
- Agmatine + H2O -> Putrescine + Urea in the cytosol. Agmatinase (EC 3.5.3.11), encoded by WP_089865762.1.
- H+ + Ornithine -> CO2 + Putrescine in the cytosol. Ornithine Decarboxylase (EC 4.1.1.17), encoded by WP_089865557.1 or CKV72_RS00355 [WP_089867732_1].

Genes: speD, WP_089865762.1, WP_089865557.1, CKV72_RS00355, argH, WP_089865141.1, WP_089862924.1, WP_089862923.1, CKV72_RS06690, WP_089863426.1, speE